One subsystem of RECON4_modified (SysBioChalmers/EnzymeConstrained_humanModels), a genome-scale metabolic model of an organism or community that the file does not name: 32 reactions and 15 genes.

1. HMR_2305, EC 2.3.1.199
   malonyl-CoA + oleoyl-CoA => 3-oxo-11-cis-eicosenoyl-CoA + CO2 + CoA  (cytosol)
   Genes: ELOVL5 or ELOVL1 or ELOVL4 or ELOVL3 or ELOVL7 or ELOVL6 or ELOVL2

2. HMR_2307, EC 1.1.1.330
   3-oxo-11-cis-eicosenoyl-CoA + H+ + NADPH => 3(S)-hydroxy-11-cis-eicosenoyl-CoA + NADP+  (cytosol)
   Genes: HSD17B12

3. HMR_2309, EC 4.2.1.134
   3(S)-hydroxy-11-cis-eicosenoyl-CoA => H2O + trans,cis-2,11-eicosadienoyl-CoA  (cytosol)
   Genes: HACD3 or HIGD2A or HACD1 or HACD4 or HACD2

4. HMR_2311, EC 1.3.1.93
   H+ + NADPH + trans,cis-2,11-eicosadienoyl-CoA => (11Z)-eicosenoyl-CoA + NADP+  (cytosol)
   Genes: TECR or TECRL

5. HMR_2315, EC 2.3.1.199
   (11Z)-eicosenoyl-CoA + malonyl-CoA => 3-oxo-13cis-docosenoyl-CoA + CO2 + CoA  (cytosol)
   Genes: ELOVL5 or ELOVL1 or ELOVL4 or ELOVL3 or ELOVL7 or ELOVL6 or ELOVL2

6. HMR_2317, EC 1.1.1.330
   3-oxo-13cis-docosenoyl-CoA + H+ + NADPH => 3(S)-hydroxy-13-cis-docosenoyl-CoA + NADP+  (cytosol)
   Genes: HSD17B12

7. HMR_2319, EC 4.2.1.134
   3(S)-hydroxy-13-cis-docosenoyl-CoA => H2O + trans,cis-2,13-docosadienoyl-CoA  (cytosol)
   Genes: HACD3 or HIGD2A or HACD1 or HACD4 or HACD2

8. HMR_2321, EC 1.3.1.93
   H+ + NADPH + trans,cis-2,13-docosadienoyl-CoA => (13Z)-docosenoyl-CoA + NADP+  (cytosol)
   Genes: TECR or TECRL

9. HMR_2324, EC 2.3.1.199
   (13Z)-docosenoyl-CoA + malonyl-CoA => 3-oxo-cis-15-tetracosaenoyl-CoA + CO2 + CoA  (cytosol)
   Genes: ELOVL5 or ELOVL1 or ELOVL4 or ELOVL3 or ELOVL7 or ELOVL6 or ELOVL2

10. HMR_2326, EC 1.1.1.330
   3-oxo-cis-15-tetracosaenoyl-CoA + H+ + NADPH => 3(S)-hydroxy-cis-15-tetracosaenoyl-CoA + NADP+  (cytosol)
   Genes: HSD17B12

11. HMR_2328, EC 4.2.1.134
   3(S)-hydroxy-cis-15-tetracosaenoyl-CoA => H2O + trans,cis-2,15-tetracosadienoyl-CoA  (cytosol)
   Genes: HACD3 or HIGD2A or HACD1 or HACD4 or HACD2

12. HMR_2330, EC 1.3.1.93
   H+ + NADPH + trans,cis-2,15-tetracosadienoyl-CoA => (15Z)-tetracosenoyl-CoA + NADP+  (cytosol)
   Genes: TECR or TECRL

13. Very-Long-Chain 3-Oxoacyl Coenzyme A Synthase, EC 2.3.1.199
   (15Z)-tetracosenoyl-CoA + malonyl-CoA => 3-oxo-hexacosenoyl-CoA + CO2 + CoA  (cytosol)
   Genes: ELOVL5 or ELOVL1 or ELOVL4 or ELOVL3 or ELOVL7 or ELOVL6 or ELOVL2

14. Very-Long-Chain 3-Oxoacyl Coenzyme A Reductase, EC 1.1.1.330
   3-oxo-hexacosenoyl-CoA + H+ + NADPH => 3(S)-hydroxy-hexacosenoyl-CoA + NADP+  (cytosol)
   Genes: HSD17B12

15. Very-Long-Chain (3R)-3-Hydroxyacyl Coenzyme A Dehydratase, EC 4.2.1.134
   3(S)-hydroxy-hexacosenoyl-CoA => H2O + trans,cis-2,17-hexacosadienoyl-CoA  (cytosol)
   Genes: HACD3 or HIGD2A or HACD1 or HACD4 or HACD2

16. Very-Long-Chain Enoyl Coenzyme A Reductase, EC 1.3.1.93
   H+ + NADPH + trans,cis-2,17-hexacosadienoyl-CoA => hexacosenoyl-CoA + NADP+  (cytosol)
   Genes: TECR or TECRL

17. Very-Long-Chain 3-Oxoacyl Coenzyme A Synthase, EC 2.3.1.199
   cis-vaccenoyl-CoA + malonyl-CoA => 3-oxo-13-cis-eicosenoyl-CoA + CO2 + CoA  (cytosol)
   Genes: ELOVL5 or ELOVL1 or ELOVL4 or ELOVL3 or ELOVL7 or ELOVL6 or ELOVL2

18. Very-Long-Chain 3-Oxoacyl Coenzyme A Reductase, EC 1.1.1.330
   3-oxo-13-cis-eicosenoyl-CoA + H+ + NADPH => 3(S)-hydroxy-13-cis-eicosenoyl-CoA + NADP+  (cytosol)
   Genes: HSD17B12

19. Very-Long-Chain (3R)-3-Hydroxyacyl Coenzyme A Dehydratase, EC 4.2.1.134
   3(S)-hydroxy-13-cis-eicosenoyl-CoA => H2O + trans,cis-2,13-eicosadienoyl-CoA  (cytosol)
   Genes: HACD3 or HIGD2A or HACD1 or HACD4 or HACD2

20. Very-Long-Chain Enoyl Coenzyme A Reductase, EC 1.3.1.93
   H+ + NADPH + trans,cis-2,13-eicosadienoyl-CoA => (13Z)-eicosenoyl-CoA + NADP+  (cytosol)
   Genes: TECR or TECRL

21. Very-Long-Chain 3-Oxoacyl Coenzyme A Synthase, EC 2.3.1.199
   (7Z)-octadecenoyl-CoA + malonyl-CoA => 3-oxo-9-cis-eicosenoyl-CoA + CO2 + CoA  (cytosol)
   Genes: ELOVL5 or ELOVL1 or ELOVL4 or ELOVL3 or ELOVL7 or ELOVL6 or ELOVL2

22. Very-Long-Chain 3-Oxoacyl Coenzyme A Reductase, EC 1.1.1.330
   3-oxo-9-cis-eicosenoyl-CoA + H+ + NADPH => 3(S)-hydroxy-9-cis-eicosenoyl-CoA + NADP+  (cytosol)
   Genes: HSD17B12

23. Very-Long-Chain (3R)-3-Hydroxyacyl Coenzyme A Dehydratase, EC 4.2.1.134
   3(S)-hydroxy-9-cis-eicosenoyl-CoA => H2O + trans,cis-2,9-eicosadienoyl-CoA  (cytosol)
   Genes: HACD3 or HIGD2A or HACD1 or HACD4 or HACD2

24. Very-Long-Chain Enoyl Coenzyme A Reductase, EC 1.3.1.93
   H+ + NADPH + trans,cis-2,9-eicosadienoyl-CoA => 9-eicosenoyl-CoA + NADP+  (cytosol)
   Genes: TECR or TECRL

25. Very-Long-Chain 3-Oxoacyl Coenzyme A Synthase, EC 2.3.1.199
   9-eicosenoyl-CoA + malonyl-CoA => 3-oxo-11cis-docosenoyl-CoA + CO2 + CoA  (cytosol)
   Genes: ELOVL5 or ELOVL1 or ELOVL4 or ELOVL3 or ELOVL7 or ELOVL6 or ELOVL2

26. Very-Long-Chain 3-Oxoacyl Coenzyme A Reductase, EC 1.1.1.330
   3-oxo-11cis-docosenoyl-CoA + H+ + NADPH => 3(S)-hydroxy-11-cis-docosenoyl-CoA + NADP+  (cytosol)
   Genes: HSD17B12

27. Very-Long-Chain (3R)-3-Hydroxyacyl Coenzyme A Dehydratase, EC 4.2.1.134
   3(S)-hydroxy-11-cis-docosenoyl-CoA => H2O + trans,cis-2,11-docosadienoyl-CoA  (cytosol)
   Genes: HACD3 or HIGD2A or HACD1 or HACD4 or HACD2

28. Very-Long-Chain Enoyl Coenzyme A Reductase, EC 1.3.1.93
   H+ + NADPH + trans,cis-2,11-docosadienoyl-CoA => (11Z)-docosenoyl-CoA + NADP+  (cytosol)
   Genes: TECR or TECRL

29. Very-Long-Chain 3-Oxoacyl Coenzyme A Synthase, EC 2.3.1.199
   (6Z,9Z)-octadecadienoyl-CoA + malonyl-CoA => 3-oxo-eicosadienoyl-CoA + CO2 + CoA  (cytosol)
   Genes: ELOVL5 or ELOVL1 or ELOVL4 or ELOVL3 or ELOVL7 or ELOVL6 or ELOVL2

30. Very-Long-Chain 3-Oxoacyl Coenzyme A Reductase, EC 1.1.1.330
   3-oxo-eicosadienoyl-CoA + H+ + NADPH => 3(S)-hydroxy-3-oxo-eicosadienoyl-CoA + NADP+  (cytosol)
   Genes: HSD17B12

31. Very-Long-Chain (3R)-3-Hydroxyacyl Coenzyme A Dehydratase, EC 4.2.1.134
   3(S)-hydroxy-3-oxo-eicosadienoyl-CoA => H2O + trans,cis-2,8,11-eicosatrienoyl-CoA  (cytosol)
   Genes: HACD3 or HIGD2A or HACD1 or HACD4 or HACD2

32. Very-Long-Chain Enoyl Coenzyme A Reductase, EC 1.3.1.93
   H+ + NADPH + trans,cis-2,8,11-eicosatrienoyl-CoA => (8Z,11Z)-eicosadienoyl-CoA + NADP+  (cytosol)
   Genes: TECR or TECRL

Subsystem: Fatty acid biosynthesis (unsaturated)